1852374.3 (emmamglass/ProbioticsAndWomensHealth): Pantothenate and CoA biosynthesis
Organism: Ezakiella massiliensis
8 reactions and 6 genes.
The model file names no subsystems; reactions are grouped by the subsystem or pathway that their identifiers have in BiGG, VMH, KEGG or MetaCyc, so a group may be only a fragment of its pathway.
The model names genes by KEGG entries, such as apr:Apre_1762. These are probably homologs, not this organism's own genes.

1. CoA:apo-[acyl-carrier-protein] pantetheinephosphotransferase (rxn06023_c), EC 2.7.8.-, 2.7.8.7
   apo-ACP + CoA <=> ACP + Adenosine 3-5-bisphosphate  (cytosol)
   Genes: apr:Apre_1762 or cha:CHAB381_1428

2. ATP:pantothenate 4'-phosphotransferase (rxn02128_c), EC 2.7.1.33, 2.7.1.34
   Pantetheine + ATP <=> Phosphopantetheine + ADP + H+  (cytosol)
   Genes: asoc:CB4_00279

3. Pantetheine-Phosphate Adenylyltransferase (rxn32643_c), EC 2.7.7.3
   Phosphopantetheine + ATP => Dephospho-CoA + PPi  (cytosol)
   Genes: sscu:CEP64_07840

4. Dephospho-Coa Kinase (rxn33067_c), EC 2.7.1.24
   ATP + Dephospho-CoA => ADP + CoA + H+  (cytosol)
   Genes: fhw:RN87_03485

5. ATP:pantothenate 4'-phosphotransferase (rxn12510_c), EC 2.7.1.33
   PAN + ATP <=> 4-phosphopantothenate + ADP + H+  (cytosol)
   Genes: asoc:CB4_00279

6. (R)-4'-Phosphopantothenate:L-Cysteine Ligase (rxn09177_c), EC 6.3.2.5
   CTP + 4-phosphopantothenate + L-Cysteine => PPi + CMP + 2 H+ + (R)-4'-Phosphopantothenoyl-L-cysteine  (cytosol)
   Genes: cbv:U729_2847

7. ATP:pantothenate 4'-phosphotransferase (rxn03047_c), EC 2.7.1.33
   N-Pantothenoylcysteine + ATP <=> (R)-4'-Phosphopantothenoyl-L-cysteine + ADP + H+  (cytosol)
   Genes: asoc:CB4_00279

8. N-[(R)-4'-Phosphopantothenoyl]-L-cysteine carboxy-lyase (rxn02341_c), EC 4.1.1.36
   (R)-4'-Phosphopantothenoyl-L-cysteine + H+ => CO2 + Phosphopantetheine  (cytosol)
   Genes: cbv:U729_2847

Genes: apr:Apre_1762, cha:CHAB381_1428, sscu:CEP64_07840, asoc:CB4_00279, fhw:RN87_03485, cbv:U729_2847